One subsystem of HS (PaulineGHG/aucomana), a genome-scale metabolic model of an organism or community that the file does not name: 5 reactions and 9 genes.

reaction | equation | compartment | EC | gene rule | PMID
peptidoglycan synthetase FtsI | 2 ditrans,octacis-undecaprenyldiphospho-N-acetyl-(N-acetylglucosaminyl)muramoyl-L-alanyl-γ-D-isoglutaminyl-L-lysyl-(glycyl)5-D-alanyl-D-alanine -> H+ + di-trans,octa-cis-undecaprenyl diphosphate + a peptidoglycan dimer (S. aureus) | cytosol | - | (EcHS_A0152) or (EcHS_A0090) or (EcHS_A3401) or (EcHS_A3591) | -
D-alanyl-D-alanine carboxypeptidase/D-alanyl-D-alanine-endopeptidase | 2 a peptidoglycan dimer (S. aureus) -> a peptidoglycan with D,D cross-link (S. aureus) + D-alanine | cytosol | - | (EcHS_A3374) or (EcHS_A0900) or (EcHS_A2148) | -
phospho-N-acetylmuramoyl-pentapeptide- transferase | UDP-N-acetyl-α-D-muramoyl-L-alanyl-γ-D-glutamyl-L-lysyl-D-alanyl-D-alanine + di-trans,octa-cis-undecaprenyl phosphate <-> undecaprenyl-diphospho-N-acetylmuramoyl-L-alanyl-γ-D-glutamyl-L-lysyl- D-alanyl-D-alanine + UMP | cytosol | - | EcHS_A0093 | -
undecaprenyldiphospho-muramoylpentapeptide beta-N-acetylglucosaminyltransferase | undecaprenyl-diphospho-N-acetylmuramoyl-L-alanyl-γ-D-glutamyl-L-lysyl- D-alanyl-D-alanine + UDP-N-acetyl-α-D-glucosamine -> H+ + ditrans,octacis-undecaprenyldiphospho-N-acetyl-(N-acetyl-β-D-glucosaminyl)muramoyl-L-alanyl-γ-D-glutamyl-L-lysyl-D-alanyl-D-alanine + UDP | cytosol | - | EcHS_A0096 | -
peptidoglycan synthetase FtsI | a peptidoglycan with (L-alanyl-γ-D-glutamyl-L-lysyl-D-alanyl-D-alanine) pentapeptide + ditrans,octacis-undecaprenyldiphospho-N-acetyl-(N-acetyl-β-D-glucosaminyl)muramoyl-L-alanyl-γ-D-glutamyl-L-lysyl-D-alanyl-D-alanine -> di-trans,octa-cis-undecaprenyl diphosphate + a peptidoglycan with (L-alanyl-γ-D-glutamyl-L-lysyl-D-alanyl-D-alanine) pentapeptide | cytosol | - | (EcHS_A0152) or (EcHS_A3401) or (EcHS_A0090) or (EcHS_A3591) | -

Subsystem: peptidoglycan biosynthesis II (staphylococci)